One subsystem of EMBL GEMs Streptococcus massiliensis DSM 18628, a genome-scale metabolic model of Streptococcus massiliensis DSM 18628: 3 reactions and 1 gene.
The model file names no subsystems; reactions are grouped by the subsystem or pathway that their identifiers have in BiGG, VMH, KEGG or MetaCyc, so a group may be only a fragment of its pathway.

- 3,4-Dihydroxybenzoate [extracellular space] ⇌ 3,4-Dihydroxybenzoate [periplasm]. 3,4DHBZt2, no gene assigned.
- 3-Oxoadipate [extracellular space] ⇌ 3-Oxoadipate [periplasm]. 3OXOADPt LPAREN ex RPAREN, no gene assigned.
- 4-Hydroxyphenylacetate [extracellular space] ⇌ 4-Hydroxyphenylacetate [periplasm]. 4-hydroxyphenylacetate transport via diffusion (extracellular to periplasm), encoded by WP_018370931.1.

Subsystem: Transport, Outer Membrane